One subsystem of AGORA2 Staphylococcus aureus M1061, a genome-scale metabolic model of Staphylococcus aureus M1061, version 2.01: 7 reactions and 9 genes.

1. Formate Dehydrogenase, EC 1.2.1.2
   Formate + NAD+ -> CO2 + NADH  (cytosol)
   Genes: WUW_RS04790 or WUW_RS07575 or WUW_RS04650
   Rhea 15988; KEGG R00519; MetaNetX MNXR99475

2. Glycoaldehyde:CO2 ligase, EC 4.1.1.40
   CO2 + glycolaldehyde -> H+ + 3-hydroxypyruvate  (cytosol)
   MetaNetX MNXR3013

3. glu-L[c]:ferredoxin oxidoreductase (transaminating), EC 1.4.7.1
   Oxidized ferredoxin + 2 L-glutamate <-> 2-Oxoglutarate + Reduced ferredoxin + L-glutamine  (cytosol)
   Genes: WUW_RS05530
   MetaNetX MNXR35431

4. Glyoxylate Oxidase
   glyoxylate + H2O + NAD+ -> 2 H+ + NADH + oxalate(2-)  (cytosol)
   Genes: WUW_RS16740 or WUW_RS17620
   MetaNetX MNXR100304

5. Glycolate dehydrogenase (NAD), EC 1.1.1.26
   glyoxylate + H+ + NADH -> glycolate + NAD+  (cytosol)
   Genes: (WUW_RS11030 or WUW_RS04765) and (WUW_RS11030 or WUW_RS04765)
   MetaNetX MNXR2759

6. Glycolate Dehydrogenase (NADP), EC 1.1.1.79
   glyoxylate + H+ + NADPH -> glycolate + NADP+  (cytosol)
   Genes: (WUW_RS11030 or WUW_RS04765) and (WUW_RS11030 or WUW_RS04765)
   Rhea 10995; KEGG R00465; MetaNetX MNXR100332

7. Phosphoglycolate Phosphatase, EC 3.1.3.18
   2-phosphonatoglycolate(3-) + H2O -> glycolate + phosphate  (cytosol)
   Genes: WUW_RS04845
   MetaNetX MNXR4193

Genes: WUW_RS04790, WUW_RS07575, WUW_RS04650, WUW_RS05530, WUW_RS16740, WUW_RS17620, WUW_RS11030, WUW_RS04765, WUW_RS04845

Subsystem: Glyoxylate and dicarboxylate metabolism